# Glycine, serine and threonine metabolism - Thalassospira sp. B30-1
KEGG pathway thad00260
Organism: Thalassospira sp. B30-1 (Prokaryotes > Bacteria > Alphaproteobacteria > Thalassospira)
Projected from a reference pathway through KEGG orthologs, so not all of it need apply to this organism.
Only part of this genome's gene assignments is listed here.
Class: Metabolism > Amino acid metabolism

Serine is derived from 3-phospho-D-glycerate, an intermediate of glycolysis, and glycine is derived from serine. Threonine is an essential amino acid, which animals cannot synthesize. In bacteria and plants, threonine is derived from aspartate.

## Ectoine biosynthesis, aspartate => ectoine (module M00033, complete in this genome)
1. L-Aspartate => 4-Phospho-L-aspartate. ATP + L-Aspartate <=> ADP + 4-Phospho-L-aspartate (R00480, EC 2.7.2.4). Catalysed by aspartate kinase: IT971_10480, IT971_15735.
2. 4-Phospho-L-aspartate => L-Aspartate 4-semialdehyde. Reaction R02291.
3. L-Aspartate 4-semialdehyde => L-2,4-Diaminobutanoate. L-Glutamate + L-Aspartate 4-semialdehyde <=> 2-Oxoglutarate + L-2,4-Diaminobutanoate (R06977, EC 2.6.1.76). Catalysed by diaminobutyrate-2-oxoglutarate transaminase: ectB (IT971_10470).
4. L-2,4-Diaminobutanoate => N(gamma)-Acetyldiaminobutyrate. L-2,4-Diaminobutanoate + Acetyl-CoA <=> N(gamma)-Acetyldiaminobutyrate + CoA (R06978, EC 2.3.1.178). Catalysed by L-2,4-diaminobutyric acid acetyltransferase: ectA (IT971_10465).
5. N(gamma)-Acetyldiaminobutyrate => Ectoine. Reaction R06979.

## Ectoine degradation, ectoine => aspartate (module M00919, complete in this genome)
1. Ectoine => N(alpha)-Acetyl-L-2,4-diaminobutyrate. Ectoine + H2O <=> N(alpha)-Acetyl-L-2,4-diaminobutyrate (R09800, EC 3.5.4.44). Catalysed by ectoine hydrolase: doeA (IT971_02335).
2. N(alpha)-Acetyl-L-2,4-diaminobutyrate => L-2,4-Diaminobutanoate. N(alpha)-Acetyl-L-2,4-diaminobutyrate + H2O <=> L-2,4-Diaminobutanoate + Acetate (R09801, EC 3.5.1.125). Catalysed by N2-acetyl-L-2,4-diaminobutanoate deacetylase: doeB (IT971_02330).
3. L-2,4-Diaminobutanoate => L-Aspartate 4-semialdehyde. Reaction R06977 (ectB), as in step 3 of module M00033.
4. L-Aspartate 4-semialdehyde => L-Aspartate. Reaction R09805.

## Further reactions
- L-Homoserine => O-Phospho-L-homoserine. ATP + L-Homoserine <=> ADP + O-Phospho-L-homoserine (R01771, EC 2.7.1.39). Catalysed by homoserine kinase type II: IT971_18695.
- L-Serine => Pyruvate. L-Serine <=> Pyruvate + Ammonia (R00220, EC 4.3.1.19). Catalysed by threonine dehydratase: IT971_08660.
- O-Phospho-L-serine => L-Serine. O-Phospho-L-serine + H2O <=> L-Serine + Orthophosphate (R00582, EC 3.1.3.3). Catalysed by phosphoserine phosphatase: serB (IT971_16050).
- Choline => Betaine aldehyde. Choline + Acceptor <=> Betaine aldehyde + Reduced acceptor (R01025, EC 1.1.99.1). Catalysed by choline dehydrogenase: betA (IT971_11455).
- Glycine + Lipoylprotein <=> [Protein]-S8-aminomethyldihydrolipoyllysine + CO2 (R03425, EC 1.4.4.2). Catalysed by glycine cleavage system P protein (glycine dehydrogenase) subunit 1: gcvPA (IT971_18670).
- [Protein]-S8-aminomethyldihydrolipoyllysine + Tetrahydrofolate <=> Dihydrolipoylprotein + 5,10-Methylenetetrahydrofolate + Ammonia (R04125, EC 2.1.2.10). Catalysed by glycine cleavage system T protein (aminomethyltransferase): gcvT (IT971_18680).
- 5-Hydroxyectoine <=> (2S,3S)-2-Acetamido-3-hydroxy-4-aminobutyrate. 5-Hydroxyectoine + H2O <=> (2S,3S)-2-Acetamido-3-hydroxy-4-aminobutyrate (R13638, EC 3.5.4.44). Catalysed by ectoine hydrolase: doeA.
- (2S,3S)-2-Acetamido-3-hydroxy-4-aminobutyrate => 4-Amino-L-allothreonine. (2S,3S)-2-Acetamido-3-hydroxy-4-aminobutyrate + H2O <=> 4-Amino-L-allothreonine + Acetate (R13639, EC 3.5.1.125). Catalysed by N2-acetyl-L-2,4-diaminobutanoate deacetylase: doeB.
- Glycine => 5-Aminolevulinate. Succinyl-CoA + Glycine <=> 5-Aminolevulinate + CoA + CO2 (R00830, EC 2.3.1.37). Catalysed by 5-aminolevulinate synthase: hemA (IT971_06590).
- L-Threonine => 2-Oxobutanoate. L-Threonine <=> 2-Oxobutanoate + Ammonia (R00996, EC 4.3.1.19). Catalysed by threonine dehydratase: IT971_08660.
- L-Serine => Phosphatidylserine. CDP-diacylglycerol + L-Serine <=> CMP + Phosphatidylserine (R01800, EC 2.7.8.8). Catalysed by CDP-diacylglycerol---serine O-phosphatidyltransferase: pssA (IT971_03930).
- L-Serine => L-Tryptophan. L-Serine + Indoleglycerol phosphate <=> L-Tryptophan + D-Glyceraldehyde 3-phosphate + H2O (R02722, EC 4.2.1.20). Catalysed by tryptophan synthase alpha chain: IT971_20835.

## Other genes on the map
- gcvH (IT971_18675): glycine cleavage system H protein [K02437]

## Modules complete in this genome
- Ectoine biosynthesis, aspartate => ectoine (M00033)
- Ectoine degradation, ectoine => aspartate (M00919)
